AGORA2 Lactobacillus parabuchneri DSM 5707 NBRC 107865, a genome-scale metabolic model of Lactobacillus parabuchneri DSM 5707 NBRC 107865: subsystems with one or two reactions
Reactions are grouped by the subsystem they have in other AGORA2 strains.

Benzoate degradation
1. 4-oxalocrotonate tautomerase, EC 5.3.2.6
   2-Hydroxymuconate ⇌ 4-Oxalocrotonate  (cytoplasm)
   Genes: FC51_RS01470
2. 4-carboxymuconolactone decarboxylase, EC 4.1.1.44
   2-Carboxy-2,5-dihydro-5-oxofuran-2-acetate + H+ → 5-Oxo-4,5-dihydrofuran-2-acetate + CO2  (cytoplasm)
   Genes: FC51_RS04455

Aminobenzoate degradation
1. 4-Nitrophenyl phosphate phosphohydrolase, EC 3.1.3.1, 3.1.3.2, 3.1.3.41
   4-nitrophenyl phosphate(2-) + H2O → H+ + phosphate + 4-Hydroxynitrobenzene, p-Nitrophenol  (cytoplasm)
   Genes: FC51_RS05515
2. Acylamide aminohydrolase, EC 3.5.1.4
   Benzamide + H2O → benzoate + Ammonium  (cytoplasm)
   Genes: FC51_RS02690

Phosphonate and phosphinate metabolism
1. 2 aminoethylphosphonate pyruvate transaminase, EC 2.6.1.37
   (2-Aminoethyl)phosphonate + Pyruvate → L-alanine + Phosphonoacetaldehyde  (cytoplasm)
   Genes: FC51_RS12125

Biotin metabolism
1. biotin-carboxyl-carrier-protein:carbon-dioxide ligase (ADP-forming)
   Holocarboxylase (biotin covalent bound to Lys residue of apoC) + ATP + Bicarbonate → ADP + Carboxybiotin-carboxyl-carrier protein + H+ + phosphate  (cytoplasm)
   Genes: FC51_RS05060 and FC51_RS05030 and unknown gene and FC51_RS05040

Heme synthesis
1. Ferrochelatase, Cytosol
   Fe2+ + Protoporphyrin → 2 H+ + Protoheme  (cytoplasm)
   Genes: FC51_RS09125

Lipopolysaccharide biosynthesis
1. Glucosyltransferase IV, reversible, EC 2.4.1.-
   phosphate + Sucrose ⇌ D-Fructose + D-Glucose 1-phosphate  (cytoplasm)
   Genes: FC51_RS04100

tRNA Charging
1. Glutamyl-tRNA synthetase, EC 6.1.1.17
   ATP + L-glutamate + tRNA (Glu) → AMP + L-Glutamyl-tRNA(Glu) + Diphosphate  (cytoplasm)
   Genes: FC51_RS06420

Tetrahydrobiopterin metabolism
1. GTP Cyclohydrolase I, EC 3.5.4.16
   GTP + H2O → 7,8-dihydroneopterin 3-triphosphate(4-) + Formate + H+  (cytoplasm)
   Genes: FC51_RS01630

Miscellaneous
1. Carboxylic Acid Dissociation, EC 4.2.1.1
   CO2 + H2O ⇌ H+ + Bicarbonate  (cytoplasm)

Oxidative phosphorylation
1. Inorganic Diphosphatase, EC 3.6.1.1
   H2O + Diphosphate → H+ + 2 phosphate  (cytoplasm)
   Genes: FC51_RS01675

Propanoate metabolism
1. Phosphate acetyltransferase, EC 2.3.1.8
   phosphate + Propanoyl-CoA → CoA + Propanoyl phosphate  (cytoplasm)
   Genes: FC51_RS06875
2. Propionate kinase, EC 2.7.2.1
   ADP + Propanoyl phosphate ⇌ ATP + Propionate  (cytoplasm)
   Genes: FC51_RS00935 or FC51_RS10175

Lipoate metabolism
1. RE1944, EC 2.3.1.65
   ATP + Lipoate ⇌ lipoyl-AMP(1-) + Diphosphate  (cytoplasm)
   Genes: FC51_RS10355 or FC51_RS04085 or FC51_RS08465 or FC51_RS09825 or FC51_RS03785 or FC51_RS05680 or FC51_RS05670

Nucleotide sugar metabolism
1. DTDPglucose 4, 6-Dehydratase, EC 4.2.1.46
   dTDP-glucose(2-) → dTDP-4-dehydro-6-deoxy-alpha-D-glucose(2-) + H2O  (cytoplasm)
   Genes: FC51_RS06965

ROS detoxification
1. hydrogen peroxide reductase (thioredoxin), EC 1.11.1.7
   Hydrogen peroxide + Reduced thioredoxin → 2 H2O + Oxidized thioredoxin  (cytoplasm)
   Genes: FC51_RS05285 or FC51_RS00840

Others
1. Peptide-methionine thioredoxin-disulfide S-oxidoreductase
   H2O + Peptide-L-methionine + Oxidized thioredoxin ⇌ Peptide-L-methionine (R)-S-oxide + Reduced thioredoxin  (cytoplasm)
   Genes: FC51_RS01670

Sulfur metabolism
1. Thioredoxin reductase (EC 1.8.1.9)
   H+ + NADPH + Oxidized thioredoxin ⇌ NADP+ + Reduced thioredoxin  (cytoplasm)
   Genes: FC51_RS05355 or FC51_RS06755

Unassigned
1. ATP:(R)-Glycerate 3-Phosphotransferase Ec:2.7.1.31
   ATP + D-glycerate → 3-Phospho-D-glycerate + ADP + H+  (cytoplasm)
   Genes: FC51_RS03445